pyrimidine deoxyribonucleotides dephosphorylation in an organism or community that the file does not name
Subsystem of GCA_000024945.1 (dienerlab/2026_strain_course), a genome-scale metabolic model of an organism or community that the file does not name. It holds 17 reactions and 1 gene.

reaction | equation | compartment | EC | gene rule | PMID
NAD+ phosphohydrolase | H2O + NAD -> 2 H+ + AMP + Nicotinamide ribonucleotide | cytosol | 3.6.1.23, 3.6.1.9 | CP001820_1_1362 | -
FAD nucleotidohydrolase | H2O + FAD -> 2 H+ + AMP + FMN | cytosol | 3.6.1.23, 3.6.1.9 | CP001820_1_1362 | -
UDP-glucose glucophosphohydrolase | H2O + UDP-glucose -> 2 H+ + UMP + Glucose-1-phosphate | cytosol | 3.6.1.23, 3.6.1.9 | CP001820_1_1362 | -
GTP diphosphohydrolase (diphosphate-forming) | H2O + GTP -> PPi + 2 H+ + GMP | cytosol | 3.6.1.23, 3.6.1.9 | CP001820_1_1362 | -
3'-phosphoadenylyl-sulfate sulfohydrolase | H2O + 3-phosphoadenylylsulfate -> 2 H+ + Adenosine 3-5-bisphosphate + Sulfate | cytosol | 3.6.1.23, 3.6.1.9 | CP001820_1_1362 | -
Uridine triphosphate pyrophosphohydrolase | H2O + UTP -> PPi + 2 H+ + UMP | cytosol | 3.6.1.23, 3.6.1.9 | CP001820_1_1362 | -
Inosine 5'-triphosphate pyrophosphohydrolase | H2O + ITP -> PPi + 2 H+ + IMP | cytosol | 3.6.1.23, 3.6.1.9 | CP001820_1_1362 | -
dCDP nucleotidohydrolase | H2O + dCDP -> Phosphate + 2 H+ + dCMP | cytosol | 3.6.1.9, 3.6.1.12, 3.6.1.65 | CP001820_1_1362 | -
dCTP nucleotidohydrolase | H2O + dCTP -> PPi + 2 H+ + dCMP | cytosol | 3.6.1.9, 3.6.1.12, 3.6.1.65 | CP001820_1_1362 | -
2'-Deoxyguanosine 5'-triphosphate diphosphohydrolase | H2O + dGTP -> PPi + 2 H+ + dGMP | cytosol | 3.6.1.23, 3.6.1.9 | CP001820_1_1362 | -
dUTP nucleotidohydrolase | H2O + dUTP -> PPi + 2 H+ + dUMP | cytosol | 3.6.1.23, 3.6.1.9 | CP001820_1_1362 | -
XTP pyrophosphohydrolase | H2O + XTP -> PPi + 2 H+ + XMP | cytosol | 3.6.1.23, 3.6.1.9 | CP001820_1_1362 | -
Deamino-NAD+ nucleotidohydrolase | H2O + Deamido-NAD -> 2 H+ + AMP + Nicotinate ribonucleotide | cytosol | 3.6.1.23, 3.6.1.9 | CP001820_1_1362 | -
Dephospho-CoA nucleotidohydrolase | H2O + Dephospho-CoA -> 2 H+ + AMP + Phosphopantetheine | cytosol | 3.6.1.23, 3.6.1.9 | CP001820_1_1362 | -
2'-Deoxyinosine-5'-triphosphate pyrophosphohydrolase | H2O + dITP -> PPi + 2 H+ + dIMP | cytosol | 3.6.1.23, 3.6.1.9 | CP001820_1_1362 | -
Dinucleotide nucleotidohydrolase | H2O + Dinucleotide -> 2 Mononucleotide | cytosol | 3.6.1.23, 3.6.1.9 | CP001820_1_1362 | -
inosine triphosphate pyrophosphatase | H2O + 6-Thioinosine-5'-triphosphate -> PPi + H+ + 6-Thioinosine 5'-monophosphate | cytosol | 3.6.1.23, 3.6.1.9 | CP001820_1_1362 | -